Cardiolipin Biosynthesis CL(18:1(9Z)/14:0/20:2(11Z,14Z)/18:1(9Z)) (SMP0291387)

Organism: Mus musculus
Category: Metabolite Pathway / Metabolic

Summary
Cardiolipin (CL) is an important component of the inner mitochondrial membrane where it constitutes about 20% of the total lipid composition. It is essential for the optimal function of numerous enzymes that are involved in mitochondrial energy metabolism (Wikipedia). Cardiolipin biosynthesis occurs mainly in the mitochondria, but there also exists an alternative synthesis route for CDP-diacylglycerol that takes place in the endoplasmic reticulum. This second route may supplement this pathway. All membrane-localized enzymes are coloured dark green in the image. First, dihydroxyacetone phosphate (or glycerone phosphate) from glycolysis is used by the cytosolic enzyme glycerol-3-phosphate dehydrogenase [NAD(+)] to synthesize sn-glycerol 3-phosphate. Second, the mitochondrial outer membrane enzyme glycerol-3-phosphate acyltransferase esterifies an acyl-group to the sn-1 position of sn-glycerol 3-phosphate to form 1-acyl-sn-glycerol 3-phosphate (lysophosphatidic acid or LPA). Third, the enzyme 1-acyl-sn-glycerol-3-phosphate acyltransferase converts LPA into phosphatidic acid (PA or 1,2-diacyl-sn-glycerol 3-phosphate) by esterifying an acyl-group to the sn-2 position of the glycerol backbone. PA is then transferred to the inner mitochondrial membrane to continue cardiolipin synthesis. Fourth, magnesium-dependent phosphatidate cytidylyltransferase catalyzes the conversion of PA into CDP-diacylglycerol. Fifth, CDP-diacylglycerol--glycerol-3-phosphate 3-phosphatidyltransferase synthesizes phosphatidylglycerophosphate (PGP). Sixth, phosphatidylglycerophosphatase and protein-tyrosine phosphatase dephosphorylates PGP to form phosphatidylglycerol (PG). Last, cardiolipin synthase catalyzes the synthesis of cardiolipin by transferring a phosphatidyl group from a second CDP-diacylglycerol to PG. It requires a divalent metal cation cofactor.

Proteins
Glycerol-3-phosphate dehydrogenase [NAD(+)], cytoplasmic (Gpd1, P13707); Glycerol-3-phosphate dehydrogenase [NAD(+)], cytoplasmic (Gpd1, Q5DTS5); 1-Acyl-sn-glycerol-3-phosphate acyltransferase epsilon (Agpat5, Q9D1E8); 1-acyl-sn-glycerol-3-phosphate acyltransferase epsilon (Agpat5, Q8CGN6); Phosphatidate cytidylyltransferase 2 (Cds2, Q99L43); Phosphatidate cytidylyltransferase 2 (Cds2, Q6NSU1); CDP-diacylglycerol--glycerol-3-phosphate 3-phosphatidyltransferase, mitochondrial (Pgs1, Q8BHF7); CDP-diacylglycerol--glycerol-3-phosphate 3-phosphatidyltransferase, mitochondrial (Pgs1, Q8R4R7); Phosphatidylglycerophosphatase and protein-tyrosine phosphatase 1 (Ptpmt1, Q66GT5); Phosphatidylglycerophosphatase and protein-tyrosine phosphatase 1 (Ptpmt1, Q9D622); Glycerol-3-phosphate acyltransferase; Cardiolipin synthase

Genes in the diagram
Gpam, Crls1

Metabolites
CDP-DG(18:1(9Z)/14:0); Coenzyme A; Cytidine monophosphate; Cytidine triphosphate; Dihydroxyacetone phosphate; Glycerol 3-phosphate; Hydrogen Ion; LysoPA(18:1(9Z)/0:0); NAD; NADH; Oleoyl-CoA; PA(18:1(9Z)/14:0); PG(16:0/16:0); PGP(18:1(9Z)/14:0); Phosphate; Pyrophosphate; Tetradecanoyl-CoA ; Water

Reactions among these elements
1. Dihydroxyacetone phosphate + NADH => Glycerol 3-phosphate + NAD; catalyst: Glycerol-3-phosphate dehydrogenase [NAD(+)], cytoplasmic (Gpd1)
2. Oleoyl-CoA + Glycerol 3-phosphate => Coenzyme A + LysoPA(18:1(9Z)/0:0); catalyst: Glycerol-3-phosphate acyltransferase (Gpam), glycerol-3-phosphate acyltransferase

References
PMID 3027100, PMID 3755721, PMID 3015943, PMID 1721057, PMID 16682971, PMID 16141072